A KEGG organism pathway
Organism: Xanthomonas hortorum (Prokaryotes > Bacteria > other Gammaproteobacteria > Xanthomonas)
Derived from the reference map by orthology, which does not show that the pathway is active here.

## Reaction sequence 1 (genes listed for only part of it)
1) L-Methionine => S-Adenosyl-L-methionine. Orthophosphate + Diphosphate + S-Adenosyl-L-methionine <=> ATP + L-Methionine + H2O (R00177, EC 2.5.1.6). Catalysed by S-adenosylmethionine synthetase: XJ27_11290.
2) S-Adenosyl-L-methionine => S-Adenosylmethioninamine. S-Adenosyl-L-methionine + H+ <=> S-Adenosylmethioninamine + CO2 (R00178, EC 4.1.1.50). Catalysed by S-adenosylmethionine decarboxylase: XJ27_18335.
3) S-Adenosylmethioninamine => 5'-Methylthioadenosine. S-Adenosylmethioninamine + Putrescine <=> 5'-Methylthioadenosine + Spermidine (R01920, EC 2.5.1.16). Catalysed by spermidine synthase: XJ27_01325, XJ27_13645.
4) 5'-Methylthioadenosine => 5-Methylthio-D-ribose. Reaction R01401. No gene is listed for this step.
5) 5-Methylthio-D-ribose => S-Methyl-5-thio-D-ribose 1-phosphate. Reaction R04143. No gene is listed for this step.
* Alternative to steps 4-5: 5'-Methylthioadenosine => S-Methyl-5-thio-D-ribose 1-phosphate. 5'-Methylthioadenosine + Orthophosphate <=> Adenine + S-Methyl-5-thio-D-ribose 1-phosphate (R01402, EC 2.4.2.28). Catalysed by purine-nucleoside/S-methyl-5'-thioadenosine phosphorylase / adenosine deaminase: XJ27_21065.
6) S-Methyl-5-thio-D-ribose 1-phosphate <=> S-Methyl-5-thio-D-ribulose 1-phosphate (R04420, EC 5.3.1.23). Catalysed by methylthioribose-1-phosphate isomerase: XJ27_01440.
7) S-Methyl-5-thio-D-ribulose 1-phosphate => 2,3-Diketo-5-methylthiopentyl-1-phosphate. S-Methyl-5-thio-D-ribulose 1-phosphate <=> 2,3-Diketo-5-methylthiopentyl-1-phosphate + H2O (R07392, EC 4.2.1.109). Catalysed by methylthioribulose-1-phosphate dehydratase: XJ27_02720.
8) 2,3-Diketo-5-methylthiopentyl-1-phosphate => 2-Hydroxy-3-keto-5-methylthiopentenyl-1-phosphate. Reaction R07393. No gene is listed for this step.
9) 2-Hydroxy-3-keto-5-methylthiopentenyl-1-phosphate => 1,2-Dihydroxy-5-(methylthio)pent-1-en-3-one. Reaction R07394. No gene is listed for this step.
* Alternative to steps 8-9: 2,3-Diketo-5-methylthiopentyl-1-phosphate => 1,2-Dihydroxy-5-(methylthio)pent-1-en-3-one. 2,3-Diketo-5-methylthiopentyl-1-phosphate + H2O <=> 1,2-Dihydroxy-5-(methylthio)pent-1-en-3-one + Orthophosphate (R07395, EC 3.1.3.77). Catalysed by enolase-phosphatase E1: XJ27_02710.
10) 1,2-Dihydroxy-5-(methylthio)pent-1-en-3-one => 4-Methylthio-2-oxobutanoic acid. 1,2-Dihydroxy-5-(methylthio)pent-1-en-3-one + Oxygen <=> 4-Methylthio-2-oxobutanoic acid + Formate (R07364, EC 1.13.11.54). Catalysed by 1,2-dihydroxy-3-keto-5-methylthiopentene dioxygenase: XJ27_02715.
11) 4-Methylthio-2-oxobutanoic acid => L-Methionine. 4-Methylthio-2-oxobutanoic acid + L-Glutamate <=> L-Methionine + 2-Oxoglutarate (R07396, EC 2.6.1.57). Catalysed by aromatic-amino-acid transaminase: XJ27_16205.

## Reaction sequence 2
1) L-Methionine => S-Adenosyl-L-methionine. Reaction R00177 (XJ27_11290), as in step 1 of reaction sequence 1.
2) S-Adenosyl-L-methionine => S-Adenosyl-L-homocysteine. S-Adenosyl-L-methionine + DNA cytosine <=> S-Adenosyl-L-homocysteine + 5-Methylcytosine in DNA (R04858, EC 2.1.1.37). Catalysed by DNA (cytosine-5)-methyltransferase 1: XJ27_04200.
3) S-Adenosyl-L-homocysteine => L-Homocysteine. S-Adenosyl-L-homocysteine + H2O <=> Adenosine + L-Homocysteine (R00192, EC 3.13.2.1). Catalysed by adenosylhomocysteinase: XJ27_11330.
4) L-Serine + L-Homocysteine => L-Cystathionine. L-Serine + L-Homocysteine <=> L-Cystathionine + H2O (R01290, EC 4.2.1.22). Catalysed by cystathionine beta-synthase: XJ27_12105.

## Reaction sequence 3 (genes listed for only part of it)
1) L-Aspartate => 4-Phospho-L-aspartate. ATP + L-Aspartate <=> ADP + 4-Phospho-L-aspartate (R00480, EC 2.7.2.4). Catalysed by bifunctional aspartokinase / homoserine dehydrogenase 1: XJ27_02610; bifunctional diaminopimelate decarboxylase / aspartate kinase: XJ27_01665.
2) 4-Phospho-L-aspartate => L-Aspartate 4-semialdehyde. L-Aspartate 4-semialdehyde + Orthophosphate + NADP+ <=> 4-Phospho-L-aspartate + NADPH + H+ (R02291, EC 1.2.1.11). Catalysed by aspartate-semialdehyde dehydrogenase: XJ27_07260.
3) L-Aspartate 4-semialdehyde <=> L-Homoserine. L-Homoserine + NAD+ <=> L-Aspartate 4-semialdehyde + NADH + H+ (R01773, EC 1.1.1.3). Catalysed by homoserine dehydrogenase: XJ27_21980; bifunctional aspartokinase / homoserine dehydrogenase 1: XJ27_02610. Alternatively: L-Homoserine + NADP+ <=> L-Aspartate 4-semialdehyde + NADPH + H+ (R01775, EC 1.1.1.3). Catalysed by homoserine dehydrogenase: XJ27_21980; bifunctional aspartokinase / homoserine dehydrogenase 1: XJ27_02610.
4) L-Homoserine <=> O-Succinyl-L-homoserine. Succinyl-CoA + L-Homoserine <=> CoA + O-Succinyl-L-homoserine (R01777, EC 2.3.1.46). Catalysed by homoserine O-acetyltransferase/O-succinyltransferase: XJ27_05255, XJ27_21970.
5) O-Succinyl-L-homoserine => L-Cystathionine. O-Succinyl-L-homoserine + L-Cysteine <=> L-Cystathionine + Succinate (R03260, EC 2.5.1.48). Catalysed by cystathionine gamma-synthase: XJ27_21975.
6) From the product of step 3: L-Homoserine => O-Phospho-L-homoserine. ATP + L-Homoserine <=> ADP + O-Phospho-L-homoserine (R01771, EC 2.7.1.39). Catalysed by homoserine kinase: XJ27_02615.
7) O-Phospho-L-homoserine => L-Cystathionine. Reaction R13363. No gene is listed for this step.
8) L-Cystathionine => L-Homocysteine. Reaction R01286. No gene is listed for this step.
9) L-Homocysteine => L-Methionine. 5-Methyltetrahydrofolate + L-Homocysteine <=> Tetrahydrofolate + L-Methionine (R00946, EC 2.1.1.13). Catalysed by 5-methyltetrahydrofolate--homocysteine methyltransferase: XJ27_01125, XJ27_01130. Alternatively: 5-Methyltetrahydropteroyltri-L-glutamate + L-Homocysteine <=> Tetrahydropteroyltri-L-glutamate + L-Methionine (R04405, EC 2.1.1.14). Catalysed by 5-methyltetrahydropteroyltriglutamate--homocysteine methyltransferase: XJ27_17425.

## Further reactions
* L-Cystathionine <=> L-Cysteine. L-Cystathionine + H2O <=> L-Cysteine + Ammonia + 2-Oxobutanoate (R01001, EC 4.4.1.1). Catalysed by cystathionine gamma-lyase: XJ27_12100.
* O-Acetyl-L-serine + Hydrogen sulfide => L-Cysteine. O-Acetyl-L-serine + Hydrogen sulfide <=> L-Cysteine + Acetate (R00897, EC 2.5.1.47). Catalysed by cysteine synthase: XJ27_20685, XJ27_12220.
* Methanethiol => L-Methionine. O-Acetyl-L-homoserine + Methanethiol <=> L-Methionine + Acetate (R00651, EC 2.5.1.49). Catalysed by O-acetylhomoserine (thiol)-lyase: XJ27_21180.
* 5'-Methylthioadenosine => 5'-S-Methyl-5'-thioinosine. 5'-Methylthioadenosine + H2O <=> 5'-S-Methyl-5'-thioinosine + Ammonia (R09660, EC 3.5.4.31). Catalysed by 5-methylthioadenosine/S-adenosylhomocysteine deaminase: XJ27_05475.
* 5'-S-Methyl-5'-thioinosine => S-Methyl-5-thio-D-ribose 1-phosphate. 5'-S-Methyl-5'-thioinosine + Orthophosphate <=> Hypoxanthine + S-Methyl-5-thio-D-ribose 1-phosphate (R09668, EC 2.4.2.44). Catalysed by 5'-methylthioinosine phosphorylase: XJ27_08380.
* 1,2-Dihydroxy-5-(methylthio)pent-1-en-3-one => 3-(Methylthio)propanoate. 1,2-Dihydroxy-5-(methylthio)pent-1-en-3-one + Oxygen <=> 3-(Methylthio)propanoate + Formate + CO (R07363, EC 1.13.11.53). Catalysed by 1,2-dihydroxy-3-keto-5-methylthiopentene dioxygenase: XJ27_02715.
* L-Homocysteine => L-Methionine. S-Methyl-L-methionine + L-Homocysteine <=> 2 L-Methionine (R11063, EC 2.1.1.10). Catalysed by homocysteine S-methyltransferase: XJ27_08065.
* S-Inosyl-L-homocysteine => S-Adenosyl-L-homocysteine. S-Adenosyl-L-homocysteine + H2O <=> S-Inosyl-L-homocysteine + Ammonia (R00193, EC 3.5.4.28). Catalysed by 5-methylthioadenosine/S-adenosylhomocysteine deaminase: XJ27_05475.
* L-Homoserine => O-Acetyl-L-homoserine. Acetyl-CoA + L-Homoserine <=> CoA + O-Acetyl-L-homoserine (R01776, EC 2.3.1.31). Catalysed by homoserine O-acetyltransferase/O-succinyltransferase: XJ27_05255, XJ27_21970.
* O-Acetyl-L-homoserine => L-Homocysteine. O-Acetyl-L-homoserine + Hydrogen sulfide <=> L-Homocysteine + Acetate (R01287, EC 2.5.1.49). Catalysed by O-acetylhomoserine (thiol)-lyase: XJ27_21180.
* O-Acetyl-L-homoserine => L-Homocysteine. O-Acetyl-L-homoserine + Thiosulfate + Thioredoxin + H+ <=> L-Homocysteine + Sulfite + Thioredoxin disulfide + Acetate (R02026). Catalysed by cystathionine gamma-synthase: XJ27_21975; O-acetylhomoserine (thiol)-lyase: XJ27_21180.
* O-Acetyl-L-homoserine => L-Cystathionine. O-Acetyl-L-homoserine + L-Cysteine <=> L-Cystathionine + Acetate (R03217, EC 2.5.1.48). Catalysed by cystathionine gamma-synthase: XJ27_21975.
* O-Succinyl-L-homoserine => 2-Oxobutanoate. O-Succinyl-L-homoserine + H2O <=> 2-Oxobutanoate + Succinate + Ammonia (R00999, EC 2.5.1.48). Catalysed by cystathionine gamma-synthase: XJ27_21975.
* 2-Oxobutanoate <=> (S)-2-Aminobutanoate. (S)-2-Aminobutanoate + 2-Oxoglutarate <=> 2-Oxobutanoate + L-Glutamate (R10991, EC 2.6.1.42). Catalysed by branched-chain amino acid aminotransferase: XJ27_10785.
* (S)-2-Aminobutanoate => gamma-L-Glutamyl-L-2-aminobutyrate. ATP + L-Glutamate + (S)-2-Aminobutanoate <=> ADP + Orthophosphate + gamma-L-Glutamyl-L-2-aminobutyrate (R10993, EC 6.3.2.2). Catalysed by glutamate---cysteine ligase: XJ27_19745.
* O-Succinyl-L-homoserine => L-Homocysteine. O-Succinyl-L-homoserine + Hydrogen sulfide <=> L-Homocysteine + Succinate (R01288, EC 2.5.1.48). Catalysed by cystathionine gamma-synthase: XJ27_21975.
* L-Cysteine <=> Pyruvate. L-Cysteine + H2O <=> Hydrogen sulfide + Pyruvate + Ammonia (R00782, EC 4.4.1.1, 4.4.1.28). Catalysed by cystathionine gamma-lyase: XJ27_12100; L-cysteine desulfidase: XJ27_12220.
* Mercaptopyruvate => Pyruvate. Mercaptopyruvate + Thioredoxin <=> Hydrogen sulfide + Pyruvate + Thioredoxin disulfide (R03105, EC 2.8.1.2). Catalysed by thiosulfate/3-mercaptopyruvate sulfurtransferase: XJ27_01275.
* L-Cystine => Thiocysteine. L-Cystine + H2O <=> Pyruvate + Ammonia + Thiocysteine (R02408, EC 4.4.1.1). Catalysed by cystathionine gamma-lyase: XJ27_12100.
* L-Serine => Dehydroalanine. L-Serine <=> Dehydroalanine + H2O (R00590, EC 4.3.1.17). Catalysed by L-serine dehydratase: XJ27_21990.
* O-Phospho-L-serine <=> 3-Phosphonooxypyruvate. O-Phospho-L-serine + 2-Oxoglutarate <=> 3-Phosphonooxypyruvate + L-Glutamate (R04173, EC 2.6.1.52). Catalysed by phosphoserine aminotransferase: XJ27_00085.
* 3-Phosphonooxypyruvate <=> 3-Phospho-D-glycerate. 3-Phospho-D-glycerate + NAD+ <=> 3-Phosphonooxypyruvate + NADH + H+ (R01513, EC 1.1.1.95). Catalysed by D-3-phosphoglycerate dehydrogenase / 2-oxoglutarate reductase: XJ27_02755, XJ27_15710.
* O-Phospho-L-serine => L-Cysteine. O-Phospho-L-serine + Hydrogen sulfide <=> L-Cysteine + Orthophosphate (R07274, EC 2.5.1.47). Catalysed by cysteine synthase: XJ27_20685, XJ27_12220.
* L-Methionine S-oxide => L-Methionine. L-Methionine + Thioredoxin disulfide + H2O <=> L-Methionine S-oxide + Thioredoxin (R02025, EC 1.8.4.14). Catalysed by L-methionine (R)-S-oxide reductase: XJ27_12170.
* (2R)-3-Sulfolactate <=> 3-Sulfopyruvate. (2R)-3-Sulfolactate + NAD+ <=> 3-Sulfopyruvate + NADH + H+ (R07136, EC 1.1.1.37). Catalysed by malate dehydrogenase: XJ27_10400.

Name of this pathway: Cysteine and methionine metabolism - Xanthomonas hortorum
KEGG pathway xhr00270
Class: Metabolism > Amino acid metabolism

Cysteine and methionine are sulfur-containing amino acids. Cysteine is synthesized from serine through different pathways in different organism groups. In bacteria and plants, cysteine is converted from serine (via acetylserine) by transfer of hydrogen sulfide. In animals, methionine-derived homocysteine is used as sulfur source and its condensation product with serine (cystathionine) is converted to cysteine. Cysteine is metabolized to pyruvate in multiple routes. Methionine is an essential amino acid, which animals cannot synthesize. In bacteria and plants, methionine is synthesized from aspartate. S-Adenosylmethionine (SAM), synthesized from methionine and ATP, is a methyl group donor in many important transfer reactions including DNA methylation for regulation of gene expression. SAM may also be used to regenerate methionine in the methionine salvage pathway.

## Modules complete in this genome
* Methionine degradation (M00035)
* Methionine salvage pathway (M00034)
* Cysteine biosynthesis, homocysteine + serine => cysteine (M00338)
